One subsystem of GCA_040096145.1 (dienerlab/2026_strain_course), a genome-scale metabolic model of an organism or community that the file does not name: 34 reactions and 4 genes.

- Acyl-CoA + 2-Acyl-sn-glycerol 3-phosphate -> H+ + CoA + 1,2-diacyl-sn-glycerol 3-phosphate in the cytosol. Acyl-CoA:2-acyl-sn-glycerol-3-phosphate O-acyltransferase (EC 2.3.1.51), encoded by JBBMFH010000019_1_98 or JBBMFH010000036_1_13.
- Glycerol-3-phosphate + Acyl-CoA -> CoA + 2-Acyl-sn-glycerol 3-phosphate in the cytosol. Acyl-CoA:sn-glycerol-3-phosphate 2-O-acyltransferase (EC 2.3.1.15), encoded by JBBMFH010000030_1_27 or JBBMFH010000039_1_23.
- H+ + Dodecanoyl-ACP + 1-dodecanoyl-sn-glycerol 3-phosphate -> ACP + 1,2-didodecanoyl-sn-glycerol 3-phosphate in the cytosol. 1-tetradecanoyl-sn-glycerol 3-phosphate O-acyltransferase (n-C12:0) (EC 2.3.1.51), encoded by JBBMFH010000019_1_98 or JBBMFH010000036_1_13.
- H+ + Myristoyl-ACP + 1-tetradecanoyl-sn-glycerol 3-phosphate <-> ACP + 1,2-ditetradecanoyl-sn-glycerol 3-phosphate in the cytosol. 1-tetradecanoyl-sn-glycerol 3-phosphate O-acyltransferase (n-C14:0) (EC 2.3.1.51), encoded by JBBMFH010000019_1_98 or JBBMFH010000036_1_13.
- Glycerol-3-phosphate + Myristoyl-ACP <-> ACP + 1-tetradecanoyl-sn-glycerol 3-phosphate in the cytosol. glycerol-3-phosphate acyltransferase (C14:0) (EC 2.3.1.15), encoded by JBBMFH010000030_1_27 or JBBMFH010000039_1_23.
- H+ + Myristoyl-CoA + 1-tetradecanoyl-sn-glycerol 3-phosphate -> CoA + 1,2-ditetradecanoyl-sn-glycerol 3-phosphate in the cytosol. myristoyl-1-acylglycerol-3-phosphate O-acyltransferase (EC 2.3.1.51), encoded by JBBMFH010000019_1_98 or JBBMFH010000036_1_13.
- Tetradecenoyl-ACP + 1-tetradec-7-enoyl-sn-glycerol 3-phosphate -> ACP + 1,2-ditetradec-7-enoyl-sn-glycerol 3-phosphate in the cytosol. 1-tetradec-7-enoyl-sn-glycerol 3-phosphate O-acyltransferase (n-C14:1) (EC 2.3.1.51), encoded by JBBMFH010000019_1_98 or JBBMFH010000036_1_13.
- Palmitoyl-ACP + 1-hexadecanoyl-sn-glycerol 3-phosphate -> ACP + 1,2-dihexadecanoyl-sn-glycerol 3-phosphate in the cytosol. 1-hexadecanoyl-sn-glycerol 3-phosphate O-acyltransferase (n-C16:0) (EC 2.3.1.51), encoded by JBBMFH010000019_1_98 or JBBMFH010000036_1_13.
- Hexadecenoyl-ACP + 1-hexadec-9-enoyl-sn-glycerol 3-phosphate -> ACP + 1,2-dihexadec-9-enoyl-sn-glycerol 3-phosphate in the cytosol. 1-hexadec-7-enoyl-sn-glycerol 3-phosphate O-acyltransferase (n-C16:1) (EC 2.3.1.51), encoded by JBBMFH010000019_1_98 or JBBMFH010000036_1_13.
- H+ + Octadecanoyl-ACP + 1-octadecanoyl-sn-glycerol 3-phosphate -> ACP + 1,2-dioctadecanoyl-sn-glycerol 3-phosphate in the cytosol. 1-octadecanoyl-sn-glycerol 3-phosphate O-acyltransferase (n-C18:0) (EC 2.3.1.51), encoded by JBBMFH010000019_1_98 or JBBMFH010000036_1_13.
- Octadecenoyl-ACP + 1-octadec-11-enoyl-sn-glycerol 3-phosphate -> ACP + 1,2-dioctadec-11-enoyl-sn-glycerol 3-phosphate in the cytosol. 1-octadec-7-enoyl-sn-glycerol 3-phosphate O-acyltransferase (n-C18:1) (EC 2.3.1.51), encoded by JBBMFH010000019_1_98 or JBBMFH010000036_1_13.
- Glycerol-3-phosphate + Dodecanoyl-ACP -> ACP + 1-dodecanoyl-sn-glycerol 3-phosphate in the cytosol. glycerol-3-phosphate acyltransferase (C12:0) (EC 2.3.1.15), encoded by JBBMFH010000030_1_27 or JBBMFH010000039_1_23.
- H+ + Glycerol-3-phosphate + Tetradecenoyl-ACP -> ACP + 1-tetradec-7-enoyl-sn-glycerol 3-phosphate in the cytosol. glycerol-3-phosphate acyltransferase (C14:1) (EC 2.3.1.15), encoded by JBBMFH010000030_1_27 or JBBMFH010000039_1_23.
- H+ + Glycerol-3-phosphate + Palmitoyl-ACP -> ACP + 1-hexadecanoyl-sn-glycerol 3-phosphate in the cytosol. glycerol-3-phosphate acyltransferase (C16:0) (EC 2.3.1.15), encoded by JBBMFH010000030_1_27 or JBBMFH010000039_1_23.
- CoA + 1-hexadecanoyl-sn-glycerol 3-phosphate -> H+ + Glycerol-3-phosphate + Palmitoyl-CoA in the cytosol. glycerol-3-phosphate: acyl-coa acyltransferase (16:0) (EC 2.3.1.15), encoded by JBBMFH010000030_1_27 or JBBMFH010000039_1_23.
- H+ + Glycerol-3-phosphate + Hexadecenoyl-ACP -> ACP + 1-hexadec-9-enoyl-sn-glycerol 3-phosphate in the cytosol. glycerol-3-phosphate acyltransferase (C16:1) (EC 2.3.1.15), encoded by JBBMFH010000030_1_27 or JBBMFH010000039_1_23.
- Glycerol-3-phosphate + Octadecanoyl-ACP -> ACP + 1-octadecanoyl-sn-glycerol 3-phosphate in the cytosol. glycerol-3-phosphate acyltransferase (C18:0) (EC 2.3.1.15), encoded by JBBMFH010000030_1_27 or JBBMFH010000039_1_23.
- H+ + strcoa + 1-octadecanoyl-sn-glycerol 3-phosphate -> CoA + 1,2-dioctadecanoyl-sn-glycerol 3-phosphate in the cytosol. stearoyl-1-acylglycerol-3-phosphate O-acyltransferase (EC 2.3.1.51), encoded by JBBMFH010000019_1_98 or JBBMFH010000036_1_13.
- H+ + Glycerol-3-phosphate + Octadecenoyl-ACP -> ACP + 1-octadec-11-enoyl-sn-glycerol 3-phosphate in the cytosol. glycerol-3-phosphate acyltransferase (C18:1) (EC 2.3.1.15), encoded by JBBMFH010000030_1_27 or JBBMFH010000039_1_23.
- Glycerol-3-phosphate + Myristoyl-CoA -> CoA + 1-tetradecanoyl-sn-glycerol 3-phosphate in the cytosol. myristoyl-glycerol-3-phosphate O-acyltransferase (EC 2.3.1.15), encoded by JBBMFH010000030_1_27 or JBBMFH010000039_1_23.
- Glycerol-3-phosphate + strcoa -> CoA + 1-octadecanoyl-sn-glycerol 3-phosphate in the cytosol. acyl-CoA:sn-glycerol-3-phosphate 1-O-acyltransferase (EC 2.3.1.15), encoded by JBBMFH010000030_1_27 or JBBMFH010000039_1_23.
- Glycerol-3-phosphate + fa11coa -> CoA + 1-isoheptadecanoyl-sn-glycerol 3-phosphate in the cytosol. isoheptadecanoyl-glycerol-3-phosphate O-acyltransferase (EC 2.3.1.15), encoded by JBBMFH010000030_1_27 or JBBMFH010000039_1_23.
- fa11coa + 1-isoheptadecanoyl-sn-glycerol 3-phosphate -> H+ + CoA + 1,2-diisoheptadecanoyl-sn-glycerol 3-phosphate in the cytosol. isoheptadecanoyl-1-acylglycerol-3-phosphate O-acyltransferase (EC 2.3.1.51), encoded by JBBMFH010000019_1_98 or JBBMFH010000036_1_13.
- Glycerol-3-phosphate + fa12coa -> CoA + 1-anteisoheptadecanoyl-sn-glycerol 3-phosphate in the cytosol. anteisoheptadecanoyl-glycerol-3-phosphate O-acyltransferase (EC 2.3.1.15), encoded by JBBMFH010000030_1_27 or JBBMFH010000039_1_23.
- fa12coa + 1-anteisoheptadecanoyl-sn-glycerol 3-phosphate -> H+ + CoA + 1,2-dianteisoheptadecanoyl-sn-glycerol 3-phosphate in the cytosol. anteisoheptadecanoyl-1-acylglycerol-3-phosphate O-acyltransferase (EC 2.3.1.51), encoded by JBBMFH010000019_1_98 or JBBMFH010000036_1_13.
- Glycerol-3-phosphate + fa1coa -> CoA + 1-isotetradecanoyl-sn-glycerol 3-phosphate in the cytosol. isotetradecanoyl-glycerol-3-phosphate O-acyltransferase (EC 2.3.1.15), encoded by JBBMFH010000030_1_27 or JBBMFH010000039_1_23.
- fa1coa + 1-isotetradecanoyl-sn-glycerol 3-phosphate -> H+ + CoA + 1,2-diisotetradecanoyl-sn-glycerol 3-phosphate in the cytosol. isotetradecanoyl-1-acylglycerol-3-phosphate O-acyltransferase (EC 2.3.1.51), encoded by JBBMFH010000019_1_98 or JBBMFH010000036_1_13.
- Glycerol-3-phosphate + fa3coa -> CoA + 1-isopentadecanoyl-sn-glycerol 3-phosphate in the cytosol. isopentadecanoyl-glycerol-3-phosphate O-acyltransferase (EC 2.3.1.15), encoded by JBBMFH010000030_1_27 or JBBMFH010000039_1_23.
- fa3coa + 1-isopentadecanoyl-sn-glycerol 3-phosphate -> H+ + CoA + 1,2-diisopentadecanoyl-sn-glycerol 3-phosphate in the cytosol. isopentadecanoyl-1-acylglycerol-3-phosphate O-acyltransferase (EC 2.3.1.51), encoded by JBBMFH010000019_1_98 or JBBMFH010000036_1_13.
- Glycerol-3-phosphate + fa4coa -> CoA + 1-anteisopentadecanoyl-sn-glycerol 3-phosphate in the cytosol. anteisopentadecanoyl-glycerol-3-phosphate O-acyltransferase (EC 2.3.1.15), encoded by JBBMFH010000030_1_27 or JBBMFH010000039_1_23.
- fa4coa + 1-anteisopentadecanoyl-sn-glycerol 3-phosphate -> H+ + CoA + 1,2-dianteisopentadecanoyl-sn-glycerol 3-phosphate in the cytosol. anteisopentadecanoyl-1-acylglycerol-3-phosphate O-acyltransferase (EC 2.3.1.51), encoded by JBBMFH010000019_1_98 or JBBMFH010000036_1_13.
- Glycerol-3-phosphate + fa6coa -> CoA + 1-isohexadecanoyl-sn-glycerol 3-phosphate in the cytosol. isohexadecanoyl-glycerol-3-phosphate O-acyltransferase (EC 2.3.1.15), encoded by JBBMFH010000030_1_27 or JBBMFH010000039_1_23.
- fa6coa + 1-isohexadecanoyl-sn-glycerol 3-phosphate -> H+ + CoA + 1,2-diisohexadecanoyl-sn-glycerol 3-phosphate in the cytosol. isohexadecanoyl-1-acylglycerol-3-phosphate O-acyltransferase (EC 2.3.1.51), encoded by JBBMFH010000019_1_98 or JBBMFH010000036_1_13.
- Palmitoyl-CoA + 1-hexadecanoyl-sn-glycerol 3-phosphate -> CoA + 1,2-dihexadecanoyl-sn-glycerol 3-phosphate in the cytosol. palmitoyl-1-acylglycerol-3-phosphate O-acyltransferase (EC 2.3.1.51), encoded by JBBMFH010000019_1_98 or JBBMFH010000036_1_13.

Subsystem: oleate biosynthesis III (cyanobacteria)